Transport in an organism or community that the file does not name
Subsystem of iJL197 (jclachance/iJL208), a genome-scale metabolic model of an organism or community that the file does not name. It holds 64 reactions and 42 genes.

- Acetate [cytosol] ⇌ Acetate [extracellular space]. Acetate transporter, no gene assigned.
- Adenine [cytosol] ⇌ Adenine [extracellular space]. Adenine transport, no gene assigned.
- L-Arginine [extracellular space] + H+ [extracellular space] → L-Arginine [cytosol] + H+ [cytosol]. L-arginine transport in via proton symport, encoded by Mfl605 or (Mfl183 and Mfl184).
- L-Ascorbate [extracellular space] + Phosphoenolpyruvate [cytosol] → L-ascorbate-6-phosphate [cytosol] + Pyruvate [cytosol]. L-ascorbate transport via PEP:Pyr PTS, encoded by ulaA [Mfl643] and Mfl565.
- L-Asparagine [extracellular space] + H+ [extracellular space] → L-Asparagine [cytosol] + H+ [cytosol]. L-asparagine transport in via proton symport, encoded by Mfl605 or (Mfl183 and Mfl184).
- Choline [cytosol] ⇌ Choline [extracellular space]. Choline transport diffusion, no gene assigned.
- CO2 [extracellular space] ⇌ CO2 [cytosol]. CO2 transporter via diffusion, no gene assigned.
- CoA [extracellular space] ⇌ CoA [cytosol]. CoA transporter, no gene assigned.
- L-alanyl-L-aspartate [extracellular space] + ATP [cytosol] + H2O [cytosol] → ADP [cytosol] + L-alanyl-L-aspartate [cytosol] + H+ [cytosol] + Phosphate [cytosol]. Dipeptide transport via ABC system (ala-asp), encoded by Mfl094 and Mfl095 and Mfl096 and dppF [Mfl097] and Mfl098.
- ATP [cytosol] + glycyl-L-glutamic acid [extracellular space] + H2O [cytosol] → ADP [cytosol] + glycyl-L-glutamic acid [cytosol] + H+ [cytosol] + Phosphate [cytosol]. Dipeptide transport via ABC system (gly-glu), encoded by Mfl094 and Mfl095 and Mfl096 and dppF [Mfl097] and Mfl098.
- ATP [cytosol] + N-Glycyl-L-methionine [extracellular space] + H2O [cytosol] → ADP [cytosol] + N-Glycyl-L-methionine [cytosol] + H+ [cytosol] + Phosphate [cytosol]. Dipeptide transport via ABC system (gly-met), encoded by Mfl094 and Mfl095 and Mfl096 and dppF [Mfl097] and Mfl098.
- ATP [cytosol] + H2O [cytosol] + met-L-ala-L [extracellular space] → ADP [cytosol] + H+ [cytosol] + met-L-ala-L [cytosol] + Phosphate [cytosol]. Dipeptide transport via ABC system (met-ala), encoded by Mfl094 and Mfl095 and Mfl096 and dppF [Mfl097] and Mfl098.
- ATP [cytosol] + N-glycyl-L-aspartic acid [extracellular space] + H2O [cytosol] → ADP [cytosol] + N-glycyl-L-aspartic acid [cytosol] + H+ [cytosol] + Phosphate [cytosol]. Dipeptide transport via ABC system (gly-asp), encoded by Mfl094 and Mfl095 and Mfl096 and dppF [Mfl097] and Mfl098.
- ATP [cytosol] + L-Proline, 1-glycyl- [extracellular space] + H2O [cytosol] → ADP [cytosol] + L-Proline, 1-glycyl- [cytosol] + H+ [cytosol] + Phosphate [cytosol]. Dipeptide transport via ABC system (gly-pro-L), encoded by Mfl094 and Mfl095 and Mfl096 and dppF [Mfl097] and Mfl098.
- ATP [cytosol] + Cys-Gly [extracellular space] + H2O [cytosol] → ADP [cytosol] + Cys-Gly [cytosol] + H+ [cytosol] + Phosphate [cytosol]. Dipeptide transport via ABC system (cgly), encoded by Mfl094 and Mfl095 and Mfl096 and dppF [Mfl097] and Mfl098.
- ala-L-gln-L [extracellular space] + ATP [cytosol] + H2O [cytosol] → ADP [cytosol] + ala-L-gln-L [cytosol] + H+ [cytosol] + Phosphate [cytosol]. Dipeptide transport via ABC system (ala-gln), encoded by Mfl094 and Mfl095 and Mfl096 and dppF [Mfl097] and Mfl098.
- ala-L-glu-L [extracellular space] + ATP [cytosol] + H2O [cytosol] → ADP [cytosol] + ala-L-glu-L [cytosol] + H+ [cytosol] + Phosphate [cytosol]. Dipeptide transport via ABC system (ala-glu), encoded by Mfl094 and Mfl095 and Mfl096 and dppF [Mfl097] and Mfl098.
- L-alanylglycine [extracellular space] + ATP [cytosol] + H2O [cytosol] → L-alanylglycine [cytosol] + ADP [cytosol] + H+ [cytosol] + Phosphate [cytosol]. Dipeptide transport via ABC system (ala-gly), encoded by Mfl094 and Mfl095 and Mfl096 and dppF [Mfl097] and Mfl098.
- Alanylhistidine [extracellular space] + ATP [cytosol] + H2O [cytosol] → ADP [cytosol] + Alanylhistidine [cytosol] + H+ [cytosol] + Phosphate [cytosol]. Dipeptide transport via ABC system (ala-his), encoded by Mfl094 and Mfl095 and Mfl096 and dppF [Mfl097] and Mfl098.
- N-L-Alanyl-L-leucine [extracellular space] + ATP [cytosol] + H2O [cytosol] → ADP [cytosol] + N-L-Alanyl-L-leucine [cytosol] + H+ [cytosol] + Phosphate [cytosol]. Dipeptide transport via ABC system (ala-leu), encoded by Mfl094 and Mfl095 and Mfl096 and dppF [Mfl097] and Mfl098.
- N-L-alanyl-L-threonine [extracellular space] + ATP [cytosol] + H2O [cytosol] → ADP [cytosol] + N-L-alanyl-L-threonine [cytosol] + H+ [cytosol] + Phosphate [cytosol]. Dipeptide transport via ABC system (ala-thr), encoded by Mfl094 and Mfl095 and Mfl096 and dppF [Mfl097] and Mfl098.
- ATP [cytosol] + glycyl-L-asparagine [extracellular space] + H2O [cytosol] → ADP [cytosol] + glycyl-L-asparagine [cytosol] + H+ [cytosol] + Phosphate [cytosol]. Dipeptide transport via ABC system (gly-asn), encoded by Mfl094 and Mfl095 and Mfl096 and dppF [Mfl097] and Mfl098.
- ATP [cytosol] + L-Glycylglutamine [extracellular space] + H2O [cytosol] → ADP [cytosol] + L-Glycylglutamine [cytosol] + H+ [cytosol] + Phosphate [cytosol]. Dipeptide transport via ABC system (gly-gln), encoded by Mfl094 and Mfl095 and Mfl096 and dppF [Mfl097] and Mfl098.
- Folate [extracellular space] + H+ [extracellular space] ⇌ Folate [cytosol] + H+ [cytosol]. folate transport via proton simport, encoded by Mfl061 and Mfl086.
- D-Fructose [extracellular space] + Phosphoenolpyruvate [cytosol] → D-Fructose 6-phosphate [cytosol] + Pyruvate [cytosol]. Fructose transport via PEP:Pyr PTS (f6p generating), encoded by fruA [Mfl181].
- D-Glucosamine [extracellular space] + Phosphoenolpyruvate [cytosol] → D-Glucosamine 6-phosphate [cytosol] + Pyruvate [cytosol]. D-glucosamine transport via PEP:Pyr PTS, encoded by Mfl519 and Mfl565.
- D-Glucose [extracellular space] + Phosphoenolpyruvate [cytosol] → D-Glucose 6-phosphate [cytosol] + Pyruvate [cytosol]. D-glucose transport via PEP:Pyr PTS, encoded by (Mfl187 and Mfl565) or (ptsG_1 [Mfl214] and Mfl565).
- L-Glutamate [extracellular space] + Sodium [extracellular space] → L-Glutamate [cytosol] + Sodium [cytosol]. Na+/glutamate symport, encoded by Mfl652.
- ATP [cytosol] + Glycerol 3-phosphate [extracellular space] + H2O [cytosol] → ADP [cytosol] + Glycerol 3-phosphate [cytosol] + H+ [cytosol] + Phosphate [cytosol]. sn-Glycerol 3-phosphate transport via ABC system (EC 3.6.3.20), encoded by ugpE [Mfl026] and Mfl023 and ugpC [Mfl024] and ugpA [Mfl025].
- Guanine [cytosol] ⇌ Guanine [extracellular space]. Guanine transport via diffusion, no gene assigned.
- H2O [extracellular space] ⇌ H2O [cytosol]. H2O transport via diffusion, no gene assigned.
- H+ [extracellular space] + L-Histidine [extracellular space] → H+ [cytosol] + L-Histidine [cytosol]. L-histidine transport in via proton symport, encoded by Mfl605 or (Mfl183 and Mfl184).
- H+ [extracellular space] + L-Isoleucine [extracellular space] → H+ [cytosol] + L-Isoleucine [cytosol]. L-isoleucine transport in via proton symport, encoded by Mfl605 or (Mfl183 and Mfl184).
- H+ [extracellular space] + Myo-Inositol [extracellular space] ⇌ H+ [cytosol] + Myo-Inositol [cytosol]. Myo-inositol transport, no gene assigned.
- H+ [extracellular space] + L-Lysine [cytosol] ⇌ H+ [cytosol] + L-Lysine [extracellular space]. L-lysine transport out via proton antiport, no gene assigned.
- L-Malate [extracellular space] ⇌ L-Malate [cytosol]. Malate exchange, diffusion, encoded by Mfl378.
- D-mannose [extracellular space] + Phosphoenolpyruvate [cytosol] → D-Mannose 6-phosphate [cytosol] + Pyruvate [cytosol]. D-mannose transport via PEP:Pyr PTS, encoded by ptsG_1 [Mfl214] and Mfl565.
- ATP [cytosol] + H2O [cytosol] + L-Methionine [extracellular space] ⇌ ADP [cytosol] + H+ [cytosol] + L-Methionine [cytosol] + Phosphate [cytosol]. L-methionine transport via ABC system, no gene assigned.
- Nicotinamide [cytosol] ⇌ Nicotinamide [extracellular space]. Nicotinamide transport via diffusion, no gene assigned.
- Oxygen [extracellular space] ⇌ O2 [cytosol]. O2 transport by diffusion, no gene assigned.
- Octadecanoate (n-C18:0) [cytosol] ⇌ Octadecanoate (n-C18:0) [extracellular space]. Octadecanoate (n-C18:0) transport, encoded by degV [Mfl590] and degV [Mfl591].
- H+ [extracellular space] + L-Phenylalanine [extracellular space] ⇌ H+ [cytosol] + L-Phenylalanine [cytosol]. L-phenylalanine transport in/out via proton symport, no gene assigned.
- ATP [cytosol] + H2O [cytosol] + Phosphonate [extracellular space] → ADP [cytosol] + H+ [cytosol] + Phosphate [cytosol] + Phosphonate [cytosol]. Phosphonate Transport abc, encoded by P29 [Mfl572] and Mfl571. Closed in the default model.
- H+ [extracellular space] + L-Proline [extracellular space] → H+ [cytosol] + L-Proline [cytosol]. L-proline transport in via proton symport, encoded by Mfl605 or (Mfl183 and Mfl184).
- Ornithine [cytosol] + Putrescine [extracellular space] ⇌ Ornithine [extracellular space] + Putrescine [cytosol]. putrescine/ornithine antiporter, encoded by Mfl664.
- ATP [cytosol] + H2O [cytosol] + Putrescine [extracellular space] → ADP [cytosol] + H+ [cytosol] + Phosphate [cytosol] + Putrescine [cytosol]. putrescine transport via ABC system (EC 3.6.3.31), encoded by Mfl509 and potB [Mfl510] and Mfl511.
- H+ [extracellular space] + Riboflavin [extracellular space] → H+ [cytosol] + Riboflavin [cytosol]. riboflavin transport in via proton symport, encoded by Mfl576.
- ATP [cytosol] + H2O [cytosol] + D-Ribose [extracellular space] → ADP [cytosol] + H+ [cytosol] + Phosphate [cytosol] + D-Ribose [cytosol]. D-ribose transport via ABC system (EC 3.6.3.17), encoded by (rbsC [Mfl666] and Mfl667) and Mfl669 and Mfl668.
- H+ [extracellular space] + L-Serine [extracellular space] → H+ [cytosol] + L-Serine [cytosol]. L-serine transport in via proton symport, encoded by Mfl605 or (Mfl183 and Mfl184).
- ATP [cytosol] + H2O [cytosol] + Spermidine [extracellular space] → ADP [cytosol] + H+ [cytosol] + Phosphate [cytosol] + Spermidine [cytosol]. spermidine transport via ABC system (EC 3.6.3.31), encoded by Mfl509 and potB [Mfl510] and Mfl511.
- Phosphoenolpyruvate [cytosol] + Sucrose [extracellular space] → Pyruvate [cytosol] + Sucrose 6-phosphate [cytosol]. sucrose transport via PEP:Pyr PTS, encoded by (Mfl516 and Mfl527) or (Mfl519 and Mfl565).
- ATP [cytosol] + H2O [cytosol] + Thiamin [extracellular space] → ADP [cytosol] + H+ [cytosol] + Phosphate [cytosol] + Thiamin [cytosol]. Thiamine transport via ABC system, no gene assigned.
- Thymidine [cytosol] ⇌ Thymidine [extracellular space]. Thymidine transport via diffusion, no gene assigned.
- Phosphoenolpyruvate [cytosol] + Trehalose [extracellular space] → Pyruvate [cytosol] + alpha,alpha'-Trehalose 6-phosphate [cytosol]. trehalose transport via PEP:Pyr PTS (EC 2.7.1.69), encoded by Mfl500 and Mfl431 and Mfl426 and Mfl519 and Mfl565.
- H+ [extracellular space] + L-Tryptophan [extracellular space] → H+ [cytosol] + L-Tryptophan [cytosol]. L-tryptophan transport in via proton symport, encoded by Mfl605 or (Mfl183 and Mfl184).
- H+ [cytosol] + L-Tyrosine [cytosol] ⇌ H+ [extracellular space] + L-Tyrosine [extracellular space]. tyrosine peroxisomal transport via proton symport, encoded by Mfl605 or (Mfl183 and Mfl184).
- Uracil [extracellular space] ⇌ Uracil [cytosol]. uracil transport via facilated diffusion, encoded by nox [Mfl653] or Mfl413 or Mfl658.
- H+ [extracellular space] + L-Valine [extracellular space] → H+ [cytosol] + L-Valine [cytosol]. L-valine transport in via proton symport, encoded by Mfl605 or (Mfl183 and Mfl184).
- Xanthine [extracellular space] ⇌ Xanthine [cytosol]. xanthine reversible transport, encoded by Mfl413 or Mfl658.
- Acetaldehyde [extracellular space] ⇌ Acetaldehyde [cytosol]. Acetaldehyde transport, no gene assigned.
- Guanosine [extracellular space] ⇌ Guanosine [cytosol]. Guanosine transport, no gene assigned.
- Lipoate [extracellular space] ⇌ Lipoate [cytosol]. Lipoate transport, no gene assigned.
- 1-Pyrroline-5-carboxylate [cytosol] ⇌ 1-pyrroline-5-carboxylate [extracellular space]. 1-pyrroline-5-carboxylate transport, no gene assigned.
Boundary reactions, cytosol, both ways: L-Lactate.